urea cycle in an organism or community that the file does not name
Subsystem of GCA_000020225.1 (dienerlab/2026_strain_course), a genome-scale metabolic model of an organism or community that the file does not name. It holds 5 reactions and 6 genes.

1. Carbon-dioxide:ammonia ligase (ADP-forming,carbamate-phosphorylating), EC 6.3.4.16
   H2O + CO2 + NH3 + 2 ATP => Phosphate + 3 H+ + 2 ADP + Carbamoylphosphate  (cytosol)
   Genes: CP001071_1_1253 or CP001071_1_620
   KEGG R00149; MetaNetX MNXR96884

2. Carbamoyl-phosphate:L-ornithine carbamoyltransferase, EC 2.1.3.3
   Carbamoylphosphate + Ornithine => Phosphate + H+ + Citrulline  (cytosol)
   Genes: CP001071_1_1764
   KEGG R01398; MetaNetX MNXR102137

3. L-Citrulline:L-aspartate ligase (AMP-forming), EC 6.3.4.5
   ATP + L-Aspartate + Citrulline => PPi + 2 H+ + AMP + L-Argininosuccinate  (cytosol)
   Genes: CP001071_1_563
   MetaNetX MNXR95949

4. 2-(Nomega-L-arginino)succinate arginine-lyase (fumarate-forming), EC 4.3.2.1
   L-Argininosuccinate <=> Fumarate + L-Arginine  (cytosol)
   Genes: CP001071_1_844
   MetaNetX MNXR95948

5. rxn07456, EC 6.3.5.5
   NH3 + 2 ATP + H2CO3 => Phosphate + 2 H+ + 2 ADP + Carbamoylphosphate  (cytosol)
   Genes: CP001071_1_1252 and (CP001071_1_1253 or CP001071_1_620)
   KEGG R07641; MetaNetX MNXR96486

Genes: CP001071_1_1253, CP001071_1_620, CP001071_1_844, CP001071_1_1764, CP001071_1_563, CP001071_1_1252